# Cardiolipin Biosynthesis CL(16:1(9Z)/22:5(7Z,10Z,13Z,16Z,19Z)/22:5(7Z,10Z,13Z,16Z,19Z)/22:5(4Z,7Z,10Z,13Z,16Z)) (SMP0093359, PW094380)

Organism: Rattus norvegicus
Category: Metabolic

## Description
Cardiolipin (CL) is an important component of the inner mitochondrial membrane where it constitutes about 20% of the total lipid composition. It is essential for the optimal function of numerous enzymes that are involved in mitochondrial energy metabolism (Wikipedia). Cardiolipin biosynthesis occurs mainly in the mitochondria, but there also exists an alternative synthesis route for CDP-diacylglycerol that takes place in the endoplasmic reticulum. This second route may supplement this pathway. All membrane-localized enzymes are coloured dark green in the image. First, dihydroxyacetone phosphate (or glycerone phosphate) from glycolysis is used by the cytosolic enzyme glycerol-3-phosphate dehydrogenase [NAD(+)] to synthesize sn-glycerol 3-phosphate. Second, the mitochondrial outer membrane enzyme glycerol-3-phosphate acyltransferase esterifies an acyl-group to the sn-1 position of sn-glycerol 3-phosphate to form 1-acyl-sn-glycerol 3-phosphate (lysophosphatidic acid or LPA). Third, the enzyme 1-acyl-sn-glycerol-3-phosphate acyltransferase converts LPA into phosphatidic acid (PA or 1,2-diacyl-sn-glycerol 3-phosphate) by esterifying an acyl-group to the sn-2 position of the glycerol backbone. PA is then transferred to the inner mitochondrial membrane to continue cardiolipin synthesis. Fourth, magnesium-dependent phosphatidate cytidylyltransferase catalyzes the conversion of PA into CDP-diacylglycerol. Fifth, CDP-diacylglycerol--glycerol-3-phosphate 3-phosphatidyltransferase synthesizes phosphatidylglycerophosphate (PGP). Sixth, phosphatidylglycerophosphatase and protein-tyrosine phosphatase dephosphorylates PGP to form phosphatidylglycerol (PG). Last, cardiolipin synthase catalyzes the synthesis of cardiolipin by transferring a phosphatidyl group from a second CDP-diacylglycerol to PG. It requires a divalent metal cation cofactor.

## Proteins
Phosphatidate cytidylyltransferase (Cds2, G3V8W2); Phosphatidylglycerophosphatase and protein-tyrosine phosphatase 1 (Ptpmt1, G3V7B6); CDP-diacylglycerol--glycerol-3-phosphate 3-phosphatidyltransferase (Pgs1, D4A5W8); Cardiolipin synthase (CMP-forming) (Crls1, Q5U2V5); Glycerol-3-phosphate dehydrogenase [NAD(+)] (Gpd1l, D3ZAP9); Glycerol-3-phosphate acyltransferase 2, mitochondrial (Gpat2, D3ZI76); 1-acylglycerol-3-phosphate O-acyltransferase 1

## Metabolites
CDP-DG(16:1(9Z)/22:5(7Z,10Z,13Z,16Z,19Z)); CDP-DG(22:5(7Z,10Z,13Z,16Z,19Z)/22:5(4Z,7Z,10Z,13Z,16Z)); CL(16:1(9Z)/22:5(7Z,10Z,13Z,16Z,19Z)/22:5(7Z,10Z,13Z,16Z,19Z)/22:5(4Z,7Z,10Z,13Z,16Z)); Clupanodonoyl-CoA; Coenzyme A; Cytidine monophosphate; Cytidine triphosphate; Dihydroxyacetone phosphate; Glycerol 3-phosphate; Hydrogen Ion; LPA(16:1(9Z)/0:0); NAD; NADH; PA(16:1(9Z)/22:5(7Z,10Z,13Z,16Z,19Z)); PG(16:1(9Z)/22:5(7Z,10Z,13Z,16Z,19Z)); PGP(16:1(9Z)/22:5(7Z,10Z,13Z,16Z,19Z)); Palmitoleyl-CoA; Phosphate; Pyrophosphate; Water

## Reactions
1. NADH + Dihydroxyacetone phosphate + Hydrogen Ion => NAD + Glycerol 3-phosphate; catalysed by Glycerol-3-phosphate dehydrogenase [NAD(+)], cytoplasmic (Gpd1l)
2. Palmitoleyl-CoA + Glycerol 3-phosphate => Coenzyme A + LPA(16:1(9Z)/0:0); catalysed by Glycerol-3-phosphate acyltransferase 2, mitochondrial (Gpat2)
3. Clupanodonoyl-CoA + LPA(16:1(9Z)/0:0) => Coenzyme A + PA(16:1(9Z)/22:5(7Z,10Z,13Z,16Z,19Z)); catalysed by 1-acylglycerol-3-phosphate O-acyltransferase 1
4. Transport: PA(16:1(9Z)/22:5(7Z,10Z,13Z,16Z,19Z)) [Mitochondrial Outer Membrane] => PA(16:1(9Z)/22:5(7Z,10Z,13Z,16Z,19Z)) [Mitochondrial Inner Membrane]
5. PA(16:1(9Z)/22:5(7Z,10Z,13Z,16Z,19Z)) + Cytidine triphosphate => Pyrophosphate + CDP-DG(16:1(9Z)/22:5(7Z,10Z,13Z,16Z,19Z)); catalysed by Phosphatidate cytidylyltransferase (Cds2); EC 2.7.7.41
6. Glycerol 3-phosphate + CDP-DG(16:1(9Z)/22:5(7Z,10Z,13Z,16Z,19Z)) => Cytidine monophosphate + PGP(16:1(9Z)/22:5(7Z,10Z,13Z,16Z,19Z)); catalysed by CDP-diacylglycerol--glycerol-3-phosphate 3-phosphatidyltransferase (Pgs1); EC 2.7.8.5
7. PGP(16:1(9Z)/22:5(7Z,10Z,13Z,16Z,19Z)) + Water => PG(16:1(9Z)/22:5(7Z,10Z,13Z,16Z,19Z)) + Phosphate; catalysed by Phosphatidylglycerophosphatase and protein-tyrosine phosphatase 1 (Ptpmt1)
8. CDP-DG(22:5(7Z,10Z,13Z,16Z,19Z)/22:5(4Z,7Z,10Z,13Z,16Z)) + PG(16:1(9Z)/22:5(7Z,10Z,13Z,16Z,19Z)) => Cytidine monophosphate + CL(16:1(9Z)/22:5(7Z,10Z,13Z,16Z,19Z)/22:5(7Z,10Z,13Z,16Z,19Z)/22:5(4Z,7Z,10Z,13Z,16Z)); catalysed by Cardiolipin synthase (CMP-forming) (Crls1)

## Linked pathways
Glycolysis via Dihydroxyacetone phosphate